AGORA2 Escherichia coli P0299438 10: Propanoate metabolism
Organism: Escherichia coli P0299438 10
11 reactions and 13 genes.

1. Acetoacetyl Coenzyme A:Acetate Coa-Transferase, EC 6.2.1.16
   Acetoacetate + ATP + CoA -> Acetoacetyl-CoA + AMP + Diphosphate  (cytosol)
   Genes: unknown gene and ECP029943810_RS10070
   Rhea 16120; KEGG R01357; MetaNetX MNXR95136

2. Methylmalonyl-CoA mutase, EC 5.4.99.2
   Succinyl-CoA <-> (R)-methylmalonyl-CoA(5-)  (cytosol)
   Genes: ECP029943810_RS16125
   MetaNetX MNXR3604

3. 2-Oxobutanoate formate lyase, EC 2.3.1.54
   2-Oxobutanoate + CoA -> Formate + Propanoyl-CoA  (cytosol)
   Genes: (ECP029943810_RS17190 or ECP029943810_RS04540 or ECP029943810_RS21820) or ECP029943810_RS17190
   MetaNetX MNXR3938

4. 2-Methylcitrate Synthase, EC 2.3.3.5
   H2O + Oxaloacetate + Propanoyl-CoA -> 2-methylcitrate(3-) + CoA + H+  (cytosol)
   Genes: ECP029943810_RS01670
   Rhea 23783; KEGG R00931; MetaNetX MNXR101417

5. 2-methylcitrate dehydratase, EC 4.2.1.79
   2-methylcitrate(3-) -> (Z)-but-2-ene-1,2,3-tricarboxylate + H2O  (cytosol)
   Genes: ECP029943810_RS01675
   MetaNetX MNXR33677

6. 2-methylisocitrate dehydratase, EC 4.2.1.99
   (Z)-but-2-ene-1,2,3-tricarboxylate + H2O -> (2S,3R)-3-hydroxybutane-1,2,3-tricarboxylate  (cytosol)

7. methylisocitrate lyase, EC 4.1.3.30
   (2S,3R)-3-hydroxybutane-1,2,3-tricarboxylate <-> Pyruvate + Succinate  (cytosol)
   Genes: ECP029943810_RS01665
   MetaNetX MNXR3442

8. Phosphate acetyltransferase, EC 2.3.1.8
   phosphate + Propanoyl-CoA -> CoA + Propanoyl phosphate  (cytosol)
   Genes: ECP029943810_RS12970
   MetaNetX MNXR4501

9. Propionate kinase, EC 2.7.2.1
   ADP + Propanoyl phosphate <-> ATP + Propionate  (cytosol)
   Genes: (ECP029943810_RS17195 or ECP029943810_RS12965) or ECP029943810_RS17195
   MetaNetX MNXR4375

10. Acetate Coenzyme A Ligase (ADP-Forming), EC 6.2.1.13
   ATP + CoA + Propionate -> ADP + phosphate + Propanoyl-CoA  (cytosol)
   Genes: ECP029943810_RS01680 and ECP029943810_RS22460
   MetaNetX MNXR95221

11. Acetyl Coenzyme A Synthase (Propionate), EC 6.2.1.17
   ATP + CoA + Propionate -> AMP + Propanoyl-CoA + Diphosphate  (cytosol)
   Genes: ECP029943810_RS01680
   MetaNetX MNXR95222